Reactions with no subsystem in [Clostridium] hylemonae (metagenomic species pangenome msp_1525) (part 1 of 2)
Subsystem of Gut microbiome atlas model msp_1525, a genome-scale metabolic model of [Clostridium] hylemonae (metagenomic species pangenome msp_1525). It holds 370 reactions.

1. Raffinose:raffinose alpha-D-galactosyltransferase, EC 2.4.1.166
   2 Melitose ⇌ Sucrose + 1F-alpha-D-Galactosylraffinose  (cytosol)

2. Triphosphate phosphohydrolase, EC 3.6.1.25, 3.6.1.1
   Phosphate + PPi → H2O + Triphosphate  (cytosol)

3. ATP:polyphosphate phosphotransferase, EC 2.7.4.1
   ADP + H+ + Triphosphate → ATP + PPi  (cytosol)

4. adenylate kinase (Inorganic triphosphate), EC 2.7.4.3
   AMP + H+ + Triphosphate ⇌ ADP + PPi  (cytosol)

5. Adenosine 3',5'-bisphosphate 3'(2')-phosphohydrolase, EC 3.1.3.7
   H2O + Adenosine 3-5-bisphosphate → Phosphate + AMP + H+  (cytosol)

6. S-Adenosyl-L-homocysteine aminohydrolase, EC 3.5.4.28
   NH3 + S-Inosyl-L-homocysteine → H2O + S-Adenosyl-homocysteine + H+  (cytosol)

7. uroporphyrinogen methyltransferase, EC 2.1.1.107
   2 S-Adenosyl-L-methionine + UroporphyrinogenIII ⇌ 2 S-Adenosyl-homocysteine + 4 H+ + Sirohydrochlorin  (cytosol)

8. sirohydrochlorin ferrochelatase
   Fe2+ + Sirohydrochlorin ⇌ 2 H+ + Siroheme  (cytosol)

9. Biomass_Bacteria
   54.613 H2O + 59.98 ATP + 0.001787 NAD + 4.5e-05 NADH + 0.000335 NADPH + 0.000112 NADP + 0.000168 CoA + 0.01128 NH3 + 0.000223 FAD + 0.000223 Pyridoxal phosphate + 0.000223 S-Adenosyl-L-methionine + 0.000279 Acetyl-CoA + 0.2557 L-Glutamate + 0.000223 Heme + 0.003008 Mn2+ + 0.5953 Glycine + 0.003008 Zn2+ + 0.4991 L-Alanine + 0.2091 GTP + 0.3334 L-Lysine + 0.2342 L-Aspartate + 0.000223 GSH + 0.00376 Sulfate + 0.2874 L-Arginine + 0.1298 CTP + 0.2557 L-Glutamine + 0.2097 L-Serine + 0.000223 TPP + 0.003008 Cu2+ + 0.1493 L-Methionine + 0.1401 UTP + 0.004512 Ca2+ + 0.05523 L-Tryptophan + 0.18 L-Phenylalanine + 0.134 L-Tyrosine + 3.1e-05 Malonyl-CoA + 9.8e-05 Succinyl-CoA + 0.08899 L-Cysteine + 0.000223 Tetrahydrofolate + 0.004512 Cl- + 0.4378 L-Leucine + 0.02481 dATP + 0.03327 Putrescine + 0.0921 L-Histidine + 0.000223 5-10-Methylenetetrahydrofolate + 0.2148 L-Proline + 0.2342 L-Asparagine + 0.003008 Co2+ + 0.4119 L-Valine + 0.2465 L-Threonine + 0.000223 10-Formyltetrahydrofolate + 0.000223 Chorismate + 0.000223 Riboflavin + 0.02561 dGTP + 0.007519 Mg + 0.006744 Spermidine + 0.2823 L-Isoleucine + 0.000223 5-Methyltetrahydrofolate + 0.02561 dCTP + 0.02481 TTP + 0.000223 Siroheme + 5.5e-05 Bactoprenyl diphosphate + 0.006767 Fe2+ + 0.006767 fe3 + 0.001345 two linked disacharide tripeptide murein units (uncrosslinked, middle of chain) + 0.000605 two disacharide linked murein units, tripeptide crosslinked tetrapeptide (A2pm->D-ala) (middle of chain) + 0.005381 two linked disacharide tetrapeptide murein units (uncrosslinked, middle of chain) + 0.005448 two disacharide linked murein units, tetrapeptide corsslinked tetrapeptide (A2pm->D-ala) (middle of chain) + 0.000673 three disacharide linked murein units (tetrapeptide crosslinked tetrapeptide (A2pm->D-ala) & tetrapeptide corsslinked tetrapeptide (A2pm->D-ala)) (middle of chain) → 59.81 ADP + 58.8062 Phosphate + 0.7498 PPi + 59.81 H+ + Biomass  (cytosol)

10. Acetamide amidohydrolase, EC 3.5.1.4
   H2O + Acetamide → NH3 + Acetate  (cytosol)

11. Acyl-CoA:acetate CoA-transferase, EC 2.8.3.8
   Acetate + Acyl-CoA ⇌ Acetyl-CoA + Alkanate  (cytosol)

12. Acetyl-CoA:maltose O-acetyltransferase, EC 2.3.1.79
   Acetyl-CoA + Maltose → CoA + Acetyl-maltose  (cytosol)

13. Acetyl-CoA:kanamycin-B N6'-acetyltransferase, EC 2.3.1.82
   Acetyl-CoA + Bekanamycin → CoA + H+ + N6'-Acetylkanamycin-B  (cytosol)

14. dTDP-4-acetamido-4,6-dideoxy-D-glucose:2-oxoglutarate, EC 2.6.1.33
   CoA + 2-Oxoglutarate + H+ + dTDP-4-acetamido-4,6-dideoxy-D-glucose ⇌ Acetyl-CoA + L-Glutamate + dTDP-4-oxo-6-deoxy-D-glucose  (cytosol)

15. Acetyl-CoA:carbon-dioxide ligase (ADP-forming), EC 6.4.1.2
   Acetyl-CoA + Carboxybiotin-carboxyl-carrier protein → Malonyl-CoA + Holo-[carboxylase]  (cytosol)

16. biotin-carboxyl-carrier-protein:carbon-dioxide ligase (ADP-forming), EC 6.3.4.14
   ATP + H2CO3 + Holo-[carboxylase] ⇌ ADP + Phosphate + H+ + Carboxybiotin-carboxyl-carrier protein  (cytosol)

17. D-glucose O-acetyltransferase, EC 2.3.1.79
   Acetyl-CoA + D-Glucose → CoA + 6-Acetyl-D-glucose  (cytosol)

18. Acetyl-CoA:hexanoate-CoA transferase, EC 2.8.3.8
   Acetyl-CoA + Hexanoate ⇌ Acetate + Hexanoyl-CoA  (cytosol)

19. Acetyl-CoA:histone acetyltransferase, EC 2.3.1.48
   Acetyl-CoA + Histone-L-lysine → CoA + Acetylhistone  (cytosol)

20. 10-Formyltetrahydrofolate:L-glutamate ligase (ADP-forming), EC 6.3.2.12, 6.3.2.17
   ATP + L-Glutamate + 10-Formyltetrahydrofolate → ADP + Phosphate + H+ + 10-Formyl-THF-L-glutamate  (cytosol)

21. 10-Formyltetrahydrofolyl L-glutamate:L-glutamate gamma-ligase, EC 6.3.2.17
   ATP + L-Glutamate + 10-Formyl-THF-L-glutamate → ADP + Phosphate + H+ + 10-Formyl-THF-polyglutamate  (cytosol)

22. L-Glutamate:ferredoxin oxidoreductase (transaminating), EC 1.4.7.1
   2 L-Glutamate + Oxidizedferredoxin ⇌ 2-Oxoglutarate + L-Glutamine + 2 H+ + Reducedferredoxin  (cytosol)

23. Oxalosuccinate:NADP+ oxidoreductase (decarboxylating), EC 1.1.1.42
   NADPH + CO2 + 2-Oxoglutarate → NADP + 2 H+ + Oxalosuccinate  (cytosol)

24. 2-oxoglutarate synthase (rev), EC 1.2.7.3
   CO2 + H+ + Succinyl-CoA + Reducedferredoxin ⇌ CoA + 2-Oxoglutarate + Oxidizedferredoxin  (cytosol)

25. rxn11732, EC 1.1.1.95
   NADH + 2-Oxoglutarate + H+ → NAD + 2-Hydroxyglutarate  (cytosol)

26. D-Lysine:2-oxoglutarate aminotransferase, EC 2.6.1.21
   2-Oxoglutarate + D-Lysine ⇌ L-Glutamate + 2-Oxo-6-aminocaproate  (cytosol)

27. Reduced ferredoxin:H+ oxidoreductase, EC 1.12.7.2
   2 Oxidizedferredoxin + H2 → 2 H+ + 2 Reducedferredoxin  (cytosol)

28. 2-oxobutanoate:ferredoxin 2-oxidoreductase (CoA-propionylating), EC 1.2.7.1, 1.2.7.2
   CoA + 2-Oxobutyrate + Oxidizedferredoxin ⇌ CO2 + H+ + Propionyl-CoA + Reducedferredoxin  (cytosol)

29. 3-(indol-3-yl)pyruvate:ferredoxin oxidoreductase, EC 1.2.7.8
   CO2 + H+ + S-2-(Indol-3-yl)acetyl-CoA + Reducedferredoxin → CoA + Indolepyruvate + Oxidizedferredoxin  (cytosol)

30. rxn05938, EC 1.2.7.1
   CoA + Pyruvate + Oxidizedferredoxin → CO2 + Acetyl-CoA + H+ + Reducedferredoxin  (cytosol)

31. ATP:D-fructose 6-phosphotransferase, EC 2.7.1.1, 2.7.1.4
   ATP + D-Fructose → ADP + D-fructose-6-phosphate  (cytosol)

32. Pyrophosphate:D-fructose-6-phosphate 1-phosphotransferase, EC 2.7.1.90
   PPi + D-fructose-6-phosphate → Phosphate + H+ + D-fructose-1,6-bisphosphate  (cytosol)

33. CTP:D-fructose-6-phosphate 1-phosphotransferase, EC 2.7.1.11
   CTP + D-fructose-6-phosphate → CDP + D-fructose-1,6-bisphosphate  (cytosol)

34. CTP:pyruvate O2-phosphotransferase, EC 2.7.1.40
   Phosphoenolpyruvate + CDP → Pyruvate + CTP  (cytosol)

35. Cystathionine L-homocysteine-lyase (deaminating), EC 4.4.1.8
   H2O + Cystathionine ⇌ NH3 + Pyruvate + Homocysteine  (cytosol)

36. 2-Acetolactate pyruvate-lyase (carboxylating), EC 2.2.1.6
   TPP + ALCTT ⇌ Pyruvate + 2-Hydroxyethyl-ThPP  (cytosol)

37. (2S)-2-{[1-(R)-carboxyethyl]amino}pentanoate dehydrogenase (NAD+,, EC 1.5.1.28
   NADH + Pyruvate + H+ + L-Norvaline → H2O + NAD + (2S)-2-{[1-(R)-Carboxyethyl]amino}pentanoate  (cytosol)

38. Phosphoenolpyruvate:protein-L-histidine N-pros-phosphotransferase, EC 2.7.3.9
   Pyruvate + H+ + Protein N-pros-phosphohistidine → Phosphoenolpyruvate + Protein histidine  (cytosol)

39. UTP:pyruvate O2-phosphotransferase, EC 2.7.1.40
   UDP + Phosphoenolpyruvate → Pyruvate + UTP  (cytosol)

40. PDH2, EC 1.2.7.1
   CoA + Pyruvate + FMN + H+ → CO2 + Acetyl-CoA + FMNH2  (cytosol)

41. TMDSf, EC 2.1.1.45
   5-10-Methylenetetrahydrofolate + dUMP + FMNH2 ⇌ FMN + Tetrahydrofolate + dTMP  (cytosol)

42. glycine-cleavage system (lipoamide) irreversible, mitochondrial, EC 2.1.2.10
   Tetrahydrofolate + S-aminomethyldihydrolipoamide ⇌ NH3 + 5-10-Methylenetetrahydrofolate + Dihydrolipoamide  (cytosol)

43. Dihydrolipoamide:NAD+ oxidoreductase, EC 1.8.1.4
   NAD + Dihydrolipoamide ⇌ NADH + H+ + Lipoamide  (cytosol)

44. glycine-cleavage complex (lipoamide), mitochondrial, EC 1.4.4.2
   Glycine + H+ + Lipoamide ⇌ CO2 + S-aminomethyldihydrolipoamide  (cytosol)

45. rxn90004, EC 2.7.1.40
   Pyruvate + dCTP ⇌ Phosphoenolpyruvate + dCDP  (cytosol)

46. ITP:pyruvate O2-phosphotransferase, EC 2.7.1.40
   Phosphoenolpyruvate + IDP → Pyruvate + ITP  (cytosol)

47. rxn90005, EC 2.7.1.40
   Pyruvate + TTP ⇌ Phosphoenolpyruvate + dTDP  (cytosol)

48. ITP:D-fructose-6-phosphate 1-phosphotransferase, EC 2.7.1.11
   ITP + D-fructose-6-phosphate → IDP + D-fructose-1,6-bisphosphate  (cytosol)

49. adentylate kinase (ITP), EC 2.7.4.3
   AMP + ITP ⇌ ADP + IDP  (cytosol)

50. ITP:Sedoheptulose 7-phosphate 1-phosphotransferase, EC 2.7.1.11
   ITP + Sedoheptulose7-phosphate → IDP + Sedoheptulose 1,7-bisphosphate  (cytosol)

51. UTP:D-fructose-6-phosphate 1-phosphotransferase, EC 2.7.1.11
   UTP + D-fructose-6-phosphate → UDP + D-fructose-1,6-bisphosphate  (cytosol)

52. UTP:Sedoheptulose 7-phosphate 1-phosphotransferase, EC 2.7.1.11
   UTP + Sedoheptulose7-phosphate → UDP + Sedoheptulose 1,7-bisphosphate  (cytosol)

53. (S)-2-Aceto-2-hydroxybutanoate pyruvate-lyase (carboxylating), EC 2.2.1.6
   2-Oxobutyrate + 2-Hydroxyethyl-ThPP → TPP + 2-Aceto-2-hydroxybutanoate  (cytosol)

54. D-xylulose-5-phosphate:thiamin diphosphate, EC 2.2.1.1, 2.2.1.3
   TPP + D-Xylulose5-phosphate ⇌ Glyceraldehyde3-phosphate + 2-(1,2-Dihydroxyethyl)-TPP  (cytosol)

55. D-Sedoheptulose-7-phosphate:thiamin diphosphate, EC 2.2.1.1
   TPP + Sedoheptulose7-phosphate ⇌ ribose-5-phosphate + 2-(1,2-Dihydroxyethyl)-TPP  (cytosol)

56. CTP:Sedoheptulose 7-phosphate 1-phosphotransferase, EC 2.7.1.11
   CTP + Sedoheptulose7-phosphate → CDP + Sedoheptulose 1,7-bisphosphate  (cytosol)

57. ribonucleoside-triphosphate reductase (CTP) (flavodoxin)
   CTP + flavodoxin (reduced) ⇌ H2O + dCTP + flavodoxin (oxidized)  (cytosol)

58. flavodoxin reductase (NADPH), EC 1.18.1.2
   NADPH + H+ + flavodoxin (oxidized) ⇌ NADP + flavodoxin (reduced)  (cytosol)

59. ribonucleoside-triphosphate reductase (ATP) (flavodoxin)
   ATP + flavodoxin (reduced) ⇌ H2O + dATP + flavodoxin (oxidized)  (cytosol)

60. mevalonate kinase (ctp), EC 2.7.1.36
   CTP + Mevalonic acid → CDP + 5-phosphomevalonate  (cytosol)

61. phosphopantothenate-cysteine ligase, EC 6.3.2.5
   CTP + L-Cysteine + 4-phosphopantothenate → Phosphate + H+ + CDP + (R)-4'-Phosphopantothenoyl-L-cysteine  (cytosol)

62. D-Glucose-6-phosphate ketol-isomerase, EC 5.3.1.9
   D-glucose-6-phosphate ⇌ D-fructose-6-phosphate  (cytosol)

63. D-Mannose-6-phosphate ketol-isomerase, EC 5.3.1.8
   D-mannose-6-phosphate ⇌ D-fructose-6-phosphate  (cytosol)

64. trans-1,2-dihydrobenzene-1,2-diol:NADP+ oxidoreductase, EC 1.3.1.20
   NADP + trans-1,2-Dihydrobenzene-1,2-diol → NADPH + H+ + Catechol  (cytosol)

65. Glycerone phosphate phosphohydrolase (alkaline optimum), EC 3.1.3.1
   H2O + Glycerone-phosphate → Phosphate + H+ + Glycerone  (cytosol)

66. Dethiobiotin:sulfur sulfurtransferase, EC 2.8.1.6
   2 S + Dethiobiotin → BIOT + H2S  (cytosol)

67. Biotin:apo-[acetyl-CoA:carbondioxide ligase (ADP-forming)] ligase, EC 6.3.4.15
   ATP + H+ + BIOT + Apo-[acetyl-CoA carboxylase] → PPi + AMP + Holo-[acetyl-CoA carboxylase]  (cytosol)

68. protein N6-(octanoyl)lysine:sulfur sulfurtransferase, EC 2.8.1.8
   2 S-Adenosyl-L-methionine + 2 H2S + Protein N6-(octanoyl)lysine → 2 L-Methionine + 2 5'-Deoxyadenosine + Protein N6-(lipoyl)lysine  (cytosol)

69. Formate acetyltransferase-glycine, EC 1.97.1.4
   S-Adenosyl-L-methionine + Dihydroflavodoxin + [Formate C-acetyltransferase]-glycine ⇌ L-Methionine + 5'-Deoxyadenosine + Flavodoxin semiquinone + [Formate C-acetyltransferase]-glycin-2-yl radical  (cytosol)

70. L-methionine:thioredoxin-disulfide S-oxidoreductase, EC 1.8.4.11, 1.8.4.13
   H2O + L-Methionine + trdox ⇌ trdrd + L-Methionine (S)-S-oxide  (cytosol)

71. cysteine synthase (Thiosulfate), EC 4.2.99.8, 2.5.1.47, 2.5.1.49
   H2S2O3 + O-Acetyl-L-serine + trdrd → Acetate + Sulfite + L-Cysteine + trdox  (cytosol)

72. thiazole phosphate synthesis (xylulose 5-phosphate), yeast-specific
   Glycine + H+ + L-Cysteine + D-Xylulose5-phosphate + O-Acetyl-L-homoserine → 3 H2O + CO2 + NH3 + Pyruvate + Acetate + GABA + 4-Methyl-5--2-phosphoethyl-thiazole  (cytosol)

73. peptide-L-methionine:thioredoxin-disulfide S-oxidoreductase, EC 1.8.4.11
   H2O + trdox + Peptide-L-methionine ⇌ trdrd + Peptide-L-methionine (S)-S-oxide  (cytosol)

74. 2'-Deoxyribonucleoside diphosphate:oxidized-thioredoxin, EC 1.17.4.1
   trdrd + Ribonucleoside diphosphate → H2O + 2'-Deoxyribonucleoside diphosphate + trdox  (cytosol)

75. peptide-methionine:thioredoxin-disulfide S-oxidoreductase, EC 1.8.4.12
   H2O + trdox + Peptide-L-methionine ⇌ trdrd + Peptide-L-methionine (R)-S-oxide  (cytosol)

76. 2'-Deoxyribonucleoside triphosphate:oxydized-thioredoxin, EC 1.17.4.2
   Ribonucleoside triphosphate + trdrd → H2O + 2'-Deoxyribonucleoside triphosphate + trdox  (cytosol)

77. acetyl-phosphate methylamine:thioredoxin disulfide, EC 1.21.4.3
   H2O + Methanamine + Acetylphosphate + trdox ⇌ Phosphate + 2 H+ + Sarcosine + trdrd  (cytosol)

78. acetyl-phosphate ammonia:thioredoxin disulfide, EC 1.21.4.2
   Phosphate + Glycine + 2 H+ + trdrd → H2O + NH3 + Acetylphosphate + trdox  (cytosol)

79. acetyl-phosphate trimethylamine:thioredoxin disulfide, EC 1.21.4.4
   Phosphate + 2 H+ + BET + trdrd → H2O + Acetylphosphate + (CH3)3N + trdox  (cytosol)

80. S-(5-deoxy-D-ribos-5-yl)-L-homocysteine homocysteine-lyase, EC 4.4.1.21
   H2O + S-Ribosylhomocysteine → D-Ribose + Homocysteine  (cytosol)

81. citrate hydro-lyase, EC 4.2.1.3
   Citrate ⇌ Isocitrate  (cytosol)

82. Lactose 6-phosphate galactohydrolase, EC 3.2.1.23
   H2O + Lactose-6-phosphate → Phosphate + H+ + LACT  (cytosol)

83. Lactose galactohydrolase, EC 3.2.1.108, 3.2.1.23
   H2O + LACT → D-Glucose + Galactose  (cytosol)

84. Amylomaltase (maltohexaose), EC 2.4.1.25
   Maltose + Maltohexaose ⇌ D-Glucose + Maltoheptaose  (cytosol)

85. Glucokinase, EC 2.7.1.2
   ATP + D-Glucose → ADP + beta-D-Glucose 6-phosphate  (cytosol)

86. aldose-1-epimerase, EC 5.1.3.3
   beta D-Galactose ⇌ Galactose  (cytosol)

87. butanoate:NAD+ delta2-oxidoreductase, EC 1.3.1.31
   NADH + H+ + 2-Butenoate → NAD + Butyrate  (cytosol)

88. Isomaltose 6-alpha-D-glucanohydrolase, EC 3.2.1.10
   H2O + Brachiose → 2 D-Glucose  (cytosol)

89. Shikimate:NADP+ 5-oxidoreductase, EC 1.1.1.25
   NADPH + H+ + 5-Dehydroshikimate → NADP + Shikimate  (cytosol)

90. Allantoin amidohydrolase, EC 3.5.2.5
   H2O + Allantoin → H+ + Allantoate  (cytosol)

91. Hydorogen-peroxide:hydrogen-peroxide oxidoreductase, EC 1.11.1.6
   3 O2 + 2 3-Hydroxyanthranilate → 3 H2O2 + Cinnavalininate  (cytosol)

92. D-O-Phosphoserine phosphohydrolase, EC 3.1.3.3
   H2O + D-O-Phosphoserine → Phosphate + H+ + D-Serine  (cytosol)

93. 2-Propyn-1-al:NAD+ oxidoreductase, EC 1.2.1.3
   H2O + NAD + 2-Propyn-1-al → NADH + 2 H+ + Propynoate  (cytosol)

94. dTDPglucose 4-epimerase, EC 5.1.3.2
   dTDPglucose ⇌ dTDP-galactose  (cytosol)

95. 3'-Ribonucleotide phosphohydrolase, EC 3.1.3.6
   H2O + 3'-Ribonucleotide → Phosphate + H+ + Ribonucleoside  (cytosol)

96. 2,5-Dihydroxypyridine:oxygen 5,6-oxidoreductase, EC 1.13.11.9
   H2O + O2 + 2,5-Dihydroxypyridine → Formate + 2 H+ + Maleamate  (cytosol)

97. Formyl-L-methionyl peptide amidohydrolase, EC 3.5.1.88
   H2O + Formyl-L-methionyl peptide ⇌ Formate + H+ + Methionyl peptide  (cytosol)

98. Nucleoside-2',3'-cyclic-phosphate 3'-nucleotidohydrolase, EC 3.1.4.16
   H2O + 2',3'-Cyclic nucleotide → Nucleoside 3'-phosphate  (cytosol)

99. Galactosylglycerol galactohydrolase, EC 3.2.1.23
   H2O + Galactosylglycerol → Glycerol + Galactose  (cytosol)

100. (S,S)-Butane-2,3-diol:NAD+ oxidoreductase, EC 1.1.1.76
   NAD + (S,S)-2,3-Butanediol ⇌ NADH + H+ + (S)-Acetoin  (cytosol)

101. Digalactosylceramide galactohydrolase, EC 3.2.1.22
   H2O + Digalactosylceramide → Galactose + Cerebroside  (cytosol)

102. N-Acetylmuramoyl-Ala amidohydrolase, EC 3.5.1.28
   H2O + N-Acetylmuramoyl-Ala ⇌ L-Alanine + N-Acetyl-D-muramoate  (cytosol)

103. N-Acetylmuramoyl-Ala amidohydrolase, EC 3.5.1.28
   H2O + N-Acetylmuramoyl-Ala ⇌ L-Alanine + N-Acetylmuramate  (cytosol)

104. O-Succinylbenzoyl-CoA 1,4-dihydroxy-2-naphthoate-lyase, EC 4.1.3.36
   Succinylbenzoyl-CoA → CoA + 1-4-Dihydroxy-2-naphthoate  (cytosol)

105. Trihexosylceramide N-acetylhexosaminohydrolase, EC 3.2.1.52
   H2O + Globoside → N-Acetyl-D-chondrosamine + Trihexosylceramide  (cytosol)

106. 3-Phospho-D-erythronate hydro-lyase, EC 4.2.1.11
   3-Phospho-D-erythronate ⇌ H2O + Phosphoenol-4-deoxy-3-tetrulosonate  (cytosol)

107. 3alpha,7alpha,12alpha-Trihydroxy-5beta-cholestanate:CoA ligase, EC 6.2.1.7
   ATP + CoA + H+ + 3alpha,7alpha,12alpha-Trihydroxy-5beta-cholestanate → PPi + AMP + 3alpha,7alpha,12alpha-Trihydroxy-5beta-cholestanoyl-CoA  (cytosol)

108. rxn03282, EC 1.1.1.1
   NAD + 5beta-Cholestane-3alpha,7alpha,26-triol ⇌ NADH + H+ + 3alpha,7alpha-Dihydroxy-5beta-cholestan-26-al  (cytosol)

109. 3alpha,7alpha-Dihydroxy-5beta-cholestan-26-al:NAD+ oxidoreductase, EC 1.2.1.3
   H2O + NAD + 3alpha,7alpha-Dihydroxy-5beta-cholestan-26-al → NADH + 2 H+ + 3alpha,7alpha-Dihydroxy-5beta-cholestanate  (cytosol)

110. 3alpha,7alpha-Dihydroxy-5beta-cholestanate:CoA ligase (AMP-forming), EC 6.2.1.7, 6.2.1.28
   ATP + CoA + H+ + 3alpha,7alpha-Dihydroxy-5beta-cholestanate → PPi + AMP + 3alpha,7alpha-Dihydroxy-5beta-cholestanoyl-CoA  (cytosol)

111. Bilirubin beta-diglucuronide glucuronosohydrolase, EC 3.2.1.31
   2 H2O + 4 H+ + Bilirubin-bisglucuronoside → 2 Glucuronate + D-Urobilinogen  (cytosol)

112. Bilirubin beta-diglucuronide glucuronosohydrolase, EC 1.-.-.-, 3.2.1.31
   2 H2O + 6 H+ + Bilirubin-bisglucuronoside + Donor ⇌ 2 Glucuronate + D-Urobilinogen + Oxidized donor  (cytosol)

113. Undecaprenyl-diphospho-N-acetylmuramoyl-(N-acetylglucosamine)-, EC 6.3.1.2
   ATP + NH3 + Undecaprenyl-diphospho-N-acetylmuramoyl--N-acetylglucosamine-L-ala-D-glu-meso-2-6-diaminopimeloyl-D-ala-D-ala → ADP + Phosphate + H+ + Undecaprenyl-diphospho-N-acetylmuramoyl-(N-acetylglucosamine)-L-alanyl-D-glutaminyl-meso-2,6-diaminopimeloyl-D-alanyl-D-alanine  (cytosol)

114. Gal-beta1->3GalNAc-beta1->4Gal-beta1->4Glc-beta1->1'Cer, EC 3.2.1.23
   H2O + GA1 → Galactose + GA2  (cytosol)

115. beta-D-Galactosyl-1,4-beta-D-glucosylceramide, EC 3.2.1.52
   H2O + GA2 → N-Acetyl-D-chondrosamine + LacCer  (cytosol)

116. rxn03548, EC 1.1.1.1
   trans-3-Chloro-2-propene-1-ol → 2 H+ + 3-Chloroallyl aldehyde  (cytosol)

117. ADPglucose:sn-glycerol-3-phosphate 2-beta-D-glucosyltransferase, EC 1.2.1.3
   H2O + 3-Chloroallyl aldehyde → 3 H+ + cis-3-Chloroacrylic acid  (cytosol)

118. rxn03549, EC 1.1.1.1
   cis-3-Chloro-2-propene-1-ol → 2 H+ + 3-Chloroallyl aldehyde  (cytosol)

119. beta-D-Galactopyranosyl-(13)-N-acetyl-D-hexosamine:phosphate, EC 2.4.1.211
   Phosphate + H+ + Lacto-N-biose ⇌ N-Acetyl-D-glucosamine + D-Galactose 1-phosphate  (cytosol)

120. L-iditol:NAD+ 2-oxidoreductase, EC 1.1.1.14
   NADH + H+ + L-Sorbose → NAD + L-Iditol  (cytosol)

121. di-trans,poly-cis-decaprenyl-diphosphate:isopentenyl-diphosphate, EC 2.5.1.31
   Isopentenyldiphosphate + all trans Decaprenyl diphosphate → PPi + Bactoprenyl diphosphate  (cytosol)

122. murein polymerizing transglycosylase 2 (three linked units)
   Undecaprenyl-diphospho-N-acetylmuramoyl--N-acetylglucosamine-L-ala-D-glu-meso-2-6-diaminopimeloyl-D-ala-D-ala + two linked disacharide pentapeptide murein units (uncrosslinked, middle of chain) ⇌ Bactoprenyl diphosphate + three linked disacharide pentapeptide murein units (uncrosslinked, middle of chain)  (cytosol)

123. murein crosslinking transpeptidase 1A:(A2pm->D-ala) (periplasm)
   three linked disacharide pentapeptide murein units (uncrosslinked, middle of chain) ⇌ 2 D-Alanine + three disacharide linked murein units (pentapeptide crosslinked tetrapeptide (A2pm->D-ala) tetrapeptide corsslinked tetrapeptide (A2pm->D-ala)) (middle of chain)  (cytosol)

124. murein D,D-carboxypeptidase (murein5px4p) (periplasm), EC 3.4.16.4
   H2O + two disacharide linked murein units, pentapeptide crosslinked tetrapeptide (A2pm->D-ala) (middle of chain) ⇌ D-Alanine + two disacharide linked murein units, tetrapeptide corsslinked tetrapeptide (A2pm->D-ala) (middle of chain)  (cytosol)

125. murein D,D-carboxypeptidase (murein5px4px4p) (periplasm), EC 3.4.16.4
   H2O + three disacharide linked murein units (pentapeptide crosslinked tetrapeptide (A2pm->D-ala) tetrapeptide corsslinked tetrapeptide (A2pm->D-ala)) (middle of chain) ⇌ D-Alanine + three disacharide linked murein units (tetrapeptide crosslinked tetrapeptide (A2pm->D-ala) & tetrapeptide corsslinked tetrapeptide (A2pm->D-ala)) (middle of chain)  (cytosol)

126. murein D,D-carboxypeptidase (murein5p5p) (periplasm), EC 3.4.16.4
   H2O + two linked disacharide pentapeptide murein units (uncrosslinked, middle of chain) ⇌ D-Alanine + two linked disacharide pentapeptide and tetrapeptide murein units (uncrosslinked, middle of chain)  (cytosol)

127. murein D,D-carboxypeptidase (murein5p4p) (periplasm), EC 3.4.16.4
   H2O + two linked disacharide pentapeptide and tetrapeptide murein units (uncrosslinked, middle of chain) ⇌ D-Alanine + two linked disacharide tetrapeptide murein units (uncrosslinked, middle of chain)  (cytosol)

128. murein D,D-carboxypeptidase (murein5p3p) (periplasm), EC 3.4.16.4
   H2O + two linked disacharide pentapeptide and tripeptide murein units (uncrosslinked, middle of chain) ⇌ D-Alanine + two linked disacharide tetrapeptide and tripeptide murein units (uncrosslinked, middle of chain)  (cytosol)

129. murein L,D-carboxypeptidase (murein4p3p) (periplasm), EC 3.4.17.13
   H2O + two linked disacharide tetrapeptide and tripeptide murein units (uncrosslinked, middle of chain) ⇌ D-Alanine + two linked disacharide tripeptide murein units (uncrosslinked, middle of chain)  (cytosol)

130. murein D,D-endopeptidase (murein5px4p) (periplasm)
   H2O + two disacharide linked murein units, pentapeptide crosslinked tetrapeptide (A2pm->D-ala) (middle of chain) ⇌ two linked disacharide pentapeptide and tetrapeptide murein units (uncrosslinked, middle of chain)  (cytosol)

131. 5'-ribonucleotide phosphohydrolase, EC 3.1.3.5
   H2O + 5'-Ribonucleotide → Phosphate + H+ + Ribonucleoside  (cytosol)

132. D-glucitol:NADP+ oxidoreductase, EC 1.1.1.289
   NADPH + H+ + L-Sorbose → NADP + Sorbitol  (cytosol)

133. FACOAL140(ISO), EC 6.2.1.3
   ATP + CoA + H+ + fa1 → PPi + AMP + fa1coa  (cytosol)

134. G3POA_BS, EC 2.3.1.15
   Glycerol-3-phosphate + 0.1 Palmitoyl-CoA + 0.03 strcoa + 0.03 Myristoyl-CoA + 0.07 fa11coa + 0.17 fa12coa + 0.01 fa1coa + 0.2 fa3coa + 0.34 fa4coa + 0.05 fa6coa ⇌ CoA + 0.01 1ag3p_BS  (cytosol)

135. glycerol-3-phosphate O-acyltransferase, EC 2.3.1.15
   Glycerol-3-phosphate + 0.1 Palmitoyl-CoA + 0.03 strcoa + 0.03 Myristoyl-CoA + 0.07 Iso-C17:0 CoA + 0.17 Anteiso-C17:0 CoA + 0.01 Iso-C14:0 CoA + 0.2 Iso-C15:0 CoA + 0.34 Anteiso-C15:0 CoA + 0.05 Iso-C16:0 CoA ⇌ CoA + 0.01 1ag3p_BS  (cytosol)

136. isotetradecanoyl-glycerol-3-phosphate O-acyltransferase, EC 2.3.1.15
   Glycerol-3-phosphate + fa1coa → CoA + 1-isotetradecanoyl-sn-glycerol 3-phosphate  (cytosol)

137. isotetradecanoyl-1-acylglycerol-3-phosphate O-acyltransferase, EC 2.3.1.51
   fa1coa + 1-isotetradecanoyl-sn-glycerol 3-phosphate → CoA + 1,2-diisotetradecanoyl-sn-glycerol 3-phosphate  (cytosol)

138. isotetradecanoyl-phosphatidic acid phosphatase, EC 3.1.3.4
   H2O + 1,2-diisotetradecanoyl-sn-glycerol 3-phosphate → Phosphate + H+ + 1,2-Diisotetradecanoyl-sn-glycerol  (cytosol)

139. FACOAL150(anteiso), EC 6.2.1.3
   ATP + CoA + H+ + fa4 → PPi + AMP + fa4coa  (cytosol)

140. anteisopentadecanoyl-glycerol-3-phosphate O-acyltransferase, EC 2.3.1.15
   Glycerol-3-phosphate + fa4coa → CoA + 1-anteisopentadecanoyl-sn-glycerol 3-phosphate  (cytosol)

141. anteisopentadecanoyl-1-acylglycerol-3-phosphate O-acyltransferase, EC 2.3.1.51
   fa4coa + 1-anteisopentadecanoyl-sn-glycerol 3-phosphate → CoA + 1,2-dianteisopentadecanoyl-sn-glycerol 3-phosphate  (cytosol)

142. anteisopentadecanoyl-phosphatidic acid phosphatase, EC 3.1.3.4
   H2O + 1,2-dianteisopentadecanoyl-sn-glycerol 3-phosphate → Phosphate + H+ + 1,2-Dianteisopentadecanoyl-sn-glycerol  (cytosol)

143. FACOAL150(ISO), EC 6.2.1.3
   ATP + CoA + H+ + fa3 → PPi + AMP + fa3coa  (cytosol)

144. isopentadecanoyl-glycerol-3-phosphate O-acyltransferase, EC 2.3.1.15
   Glycerol-3-phosphate + fa3coa → CoA + 1-isopentadecanoyl-sn-glycerol 3-phosphate  (cytosol)

145. isopentadecanoyl-1-acylglycerol-3-phosphate O-acyltransferase, EC 2.3.1.51
   fa3coa + 1-isopentadecanoyl-sn-glycerol 3-phosphate → CoA + 1,2-diisopentadecanoyl-sn-glycerol 3-phosphate  (cytosol)

146. isopentadecanoyl-phosphatidic acid phosphatase, EC 3.1.3.4
   H2O + 1,2-diisopentadecanoyl-sn-glycerol 3-phosphate → Phosphate + H+ + 1,2-Diisopentadecanoyl-sn-glycerol  (cytosol)

147. FACOAL160(ISO), EC 6.2.1.3
   ATP + CoA + H+ + fa6 → PPi + AMP + fa6coa  (cytosol)

148. isohexadecanoyl-glycerol-3-phosphate O-acyltransferase, EC 2.3.1.15
   Glycerol-3-phosphate + fa6coa → CoA + 1-isohexadecanoyl-sn-glycerol 3-phosphate  (cytosol)

149. isohexadecanoyl-1-acylglycerol-3-phosphate O-acyltransferase, EC 2.3.1.51
   fa6coa + 1-isohexadecanoyl-sn-glycerol 3-phosphate → CoA + 1,2-diisohexadecanoyl-sn-glycerol 3-phosphate  (cytosol)

150. isohexadecanoyl-phosphatidic acid phosphatase, EC 3.1.3.4
   H2O + 1,2-diisohexadecanoyl-sn-glycerol 3-phosphate → Phosphate + H+ + 1,2-Diisohexadecanoyl-sn-glycerol  (cytosol)

151. FACOAL170(anteiso), EC 6.2.1.3
   ATP + CoA + H+ + fa12 → PPi + AMP + fa12coa  (cytosol)

152. anteisoheptadecanoyl-glycerol-3-phosphate O-acyltransferase, EC 2.3.1.15
   Glycerol-3-phosphate + fa12coa → CoA + 1-anteisoheptadecanoyl-sn-glycerol 3-phosphate  (cytosol)

153. anteisoheptadecanoyl-1-acylglycerol-3-phosphate O-acyltransferase, EC 2.3.1.51
   fa12coa + 1-anteisoheptadecanoyl-sn-glycerol 3-phosphate → CoA + 1,2-dianteisoheptadecanoyl-sn-glycerol 3-phosphate  (cytosol)

154. anteisoheptadecanoyl-phosphatidic acid phosphatase, EC 3.1.3.4
   H2O + 1,2-dianteisoheptadecanoyl-sn-glycerol 3-phosphate → Phosphate + H+ + 1,2-Dianteisoheptadecanoyl-sn-glycerol  (cytosol)

155. FACOAL170(ISO), EC 6.2.1.3
   ATP + CoA + H+ + fa11 → PPi + AMP + fa11coa  (cytosol)

156. isoheptadecanoyl-glycerol-3-phosphate O-acyltransferase, EC 2.3.1.15
   Glycerol-3-phosphate + fa11coa → CoA + 1-isoheptadecanoyl-sn-glycerol 3-phosphate  (cytosol)

157. isoheptadecanoyl-1-acylglycerol-3-phosphate O-acyltransferase, EC 2.3.1.51
   fa11coa + 1-isoheptadecanoyl-sn-glycerol 3-phosphate → CoA + 1,2-diisoheptadecanoyl-sn-glycerol 3-phosphate  (cytosol)

158. isoheptadecanoyl-phosphatidic acid phosphatase, EC 3.1.3.4
   H2O + 1,2-diisoheptadecanoyl-sn-glycerol 3-phosphate → Phosphate + H+ + 1,2-Diisoheptadecanoyl-sn-glycerol  (cytosol)

159. tetradecanoyl-ACP:[acyl-carrier-protein] transferase, EC 2.3.1.1
   CoA + Myristoyl-ACP ⇌ Myristoyl-CoA + ACP  (cytosol)

160. myristoyl-glycerol-3-phosphate O-acyltransferase, EC 2.3.1.15
   Glycerol-3-phosphate + Myristoyl-CoA → CoA + 1-tetradecanoyl-sn-glycerol 3-phosphate  (cytosol)

161. 1-tetradecanoyl-sn-glycerol 3-phosphate O-acyltransferase (n-C14:0), EC 2.3.1.51
   Myristoyl-ACP + 1-tetradecanoyl-sn-glycerol 3-phosphate → ACP + 1,2-ditetradecanoyl-sn-glycerol 3-phosphate  (cytosol)

162. 1-tetradec-7-enoyl-sn-glycerol 3-phosphate O-acyltransferase (n-C14:1), EC 2.3.1.51
   Tetradecenoyl-ACP + 1-tetradec-7-enoyl-sn-glycerol 3-phosphate ⇌ ACP + 1,2-ditetradec-7-enoyl-sn-glycerol 3-phosphate  (cytosol)

163. 1-octadec-7-enoyl-sn-glycerol 3-phosphate O-acyltransferase (n-C18:1), EC 2.3.1.51
   Octadecenoyl-ACP + 1-octadec-11-enoyl-sn-glycerol 3-phosphate ⇌ ACP + 1,2-dioctadec-11-enoyl-sn-glycerol 3-phosphate  (cytosol)

164. glycerol-3-phosphate acyltransferase (C14:1), EC 2.3.1.15
   Glycerol-3-phosphate + Tetradecenoyl-ACP ⇌ ACP + 1-tetradec-7-enoyl-sn-glycerol 3-phosphate  (cytosol)

165. glycerol-3-phosphate acyltransferase (C18:1), EC 2.3.1.15
   Glycerol-3-phosphate + Octadecenoyl-ACP ⇌ ACP + 1-octadec-11-enoyl-sn-glycerol 3-phosphate  (cytosol)

166. Phosphatidate phosphatase (n-C18:1), EC 3.1.3.4
   H2O + 1,2-dioctadec-11-enoyl-sn-glycerol 3-phosphate → Phosphate + H+ + 1,2-Diacyl-sn-glycerol dioctadec-11-enoyl  (cytosol)

167. Phosphatidate phosphatase (n-C14:1), EC 3.1.3.4
   H2O + 1,2-ditetradec-7-enoyl-sn-glycerol 3-phosphate → Phosphate + H+ + 1,2-Diacyl-sn-glycerol ditetradec-7-enoyl  (cytosol)

168. Phosphatidate phosphatase (n-C14:0), EC 3.1.3.4
   H2O + 1,2-ditetradecanoyl-sn-glycerol 3-phosphate → Phosphate + H+ + 1,2-Diacyl-sn-glycerol ditetradecanoyl  (cytosol)

169. myristoyl-1-acylglycerol-3-phosphate O-acyltransferase, EC 2.3.1.51
   Myristoyl-CoA + 1-tetradecanoyl-sn-glycerol 3-phosphate → CoA + 1,2-ditetradecanoyl-sn-glycerol 3-phosphate  (cytosol)

170. Chloride:hydrogen-peroxide oxidoreductase, EC 1.11.1.10
   H2O2 + 2 Cl- + 2 RH ⇌ 2 H2O + 2 RCl  (cytosol)

171. chloride:hydrogen-peroxide oxidoreductase, EC 1.11.1.10
   H2O2 + Cl- + RH ⇌ 2 H2O + RCl  (cytosol)

172. rxn05778, EC 1.4.1.1, 1.4.1.2, 1.4.1.3, 1.4.1.4, 1.4.1.5, 1.4.1.7, 1.4.1.8, 1.4.1.9, 1.4.1.10, 1.4.1.12, 1.4.1.15, 1.4.1.19, 1.4.1.20
   NADH + NH3 + 2-Oxo acid → H2O + NAD + alpha-Amino acid  (cytosol)

173. rxn05779, EC 1.4.1.1, 1.4.1.2, 1.4.1.3, 1.4.1.4, 1.4.1.5, 1.4.1.7, 1.4.1.8, 1.4.1.9, 1.4.1.10, 1.4.1.12, 1.4.1.15, 1.4.1.19, 1.4.1.20
   NADPH + NH3 + 2-Oxo acid → H2O + NADP + alpha-Amino acid  (cytosol)

174. Acyl-CoA hydrolase, EC 3.1.2.18, 3.1.2.19, 3.1.2.20
   H2O + Acyl-CoA → CoA + Carboxylic acid + H+  (cytosol)

175. Aldehyde:NAD+ oxidoreductase, EC 1.2.1.3
   H2O + NAD + RCHO → NADH + Carboxylic acid + 2 H+  (cytosol)

176. 3-Acylpyruvate acylhydrolase, EC 3.7.1.5
   H2O + 3-Acylpyruvate → Pyruvate + Carboxylic acid + H+  (cytosol)

177. Secondary_alcohol:NAD+ oxidoreductase, EC 1.1.1.1
   NADH + H+ + Ketone → NAD + Secondary alcohol  (cytosol)

178. Orthophosphoric-monoester phosphohydrolase (alkaline optimum), EC 3.1.3.1, 3.1.3.2
   H2O + Phosphate monoester → Phosphate + Alcohol + H+  (cytosol)

179. Dethiobiotin:sulfur sulfurtransferase, EC 2.8.1.6
   2 S-Adenosyl-L-methionine + S + Dethiobiotin → 2 L-Methionine + BIOT + 2 5'-Deoxyadenosine  (cytosol)

180. L-Ornithine:2-oxo-acid aminotransferase, EC 2.6.1.13
   Ornithine + 2-Oxo acid ⇌ H+ + L-Glutamate5-semialdehyde + L-Amino acid  (cytosol)

181. glutamate-5-semialdehyde dehydrogenase, EC 1.2.1.41
   NADH + L-Glutamyl 5-phosphate ⇌ NAD + Phosphate + L-Glutamate5-semialdehyde  (cytosol)

182. acyl-[acyl-carrier-protein]:NAD+ oxidoreductase, EC 1.3.1.9
   NADH + H+ + trans-2,3-Dehydroacyl-[acyl-carrier protein] → NAD + Acyl-[acyl-carrier protein]  (cytosol)

183. Acyl-[acyl-carrier protein]:NADP+ oxidoreductase (A-specific), EC 1.3.1.10, 1.3.1.39
   NADPH + H+ + trans-2,3-Dehydroacyl-[acyl-carrier protein] → NADP + Acyl-[acyl-carrier protein]  (cytosol)

184. NADH:ubiquinone oxidoreductase, EC 1.6.5.3
   NADH + H+ + Q → NAD + QH2  (cytosol)

185. ATP:[protein]-L-tyrosine O-phosphotransferase (receptor-type), EC 2.7.10.1, 2.7.10.2, 2.7.12.1, 2.7.12.2
   ATP + Protein tyrosine → ADP + Protein tyrosine phosphate  (cytosol)

186. Hydorogen-peroxide:hydrogen-peroxide oxidoreductase, EC 1.11.1.6
   2 O2 + 2 3-Hydroxyanthranilate → 2 H2O2 + 2 H+ + Cinnavalininate  (cytosol)

187. rxn06285, EC 2.1.1.72
   S-Adenosyl-L-methionine + DNA adenine → S-Adenosyl-homocysteine + H+ + DNA 6-methylaminopurine  (cytosol)

188. S-Adenosyl-L-methionine:DNA-cytosine N-methyltransferase, EC 2.1.1.113
   S-Adenosyl-L-methionine + DNA cytosine → S-Adenosyl-homocysteine + H+ + DNA N4-methylcytosine  (cytosol)

189. tRNA-uridine uracilmutase, EC 5.4.99.12
   tRNA uridine → tRNA pseudouridine  (cytosol)

190. alpha-L-fucoside fucohydrolase, EC 3.2.1.51
   H2O + alpha-L-Fucoside → Alcohol + L-Fucose  (cytosol)